A KEGG organism pathway
Organism: Sphingobium sp. RSMS (Prokaryotes > Bacteria > Alphaproteobacteria > Sphingobium)
The steps and any description are KEGG's general ones. This genome's genes are matched to them by orthology.
Only part of this genome's gene assignments is listed here.

## Genes
ligA (EGM87_02500): DNA ligase (NAD+) [K01972; EC 6.5.1.2]
polA (EGM87_12410): DNA polymerase I [K02335; EC 2.7.7.7]
uvrA (EGM87_08845): excinuclease ABC subunit A [K03701]
uvrB (EGM87_12895): excinuclease ABC subunit B [K03702]
uvrC (EGM87_03190): excinuclease ABC subunit C [K03703]
mfd (EGM87_03655): transcription-repair coupling factor (superfamily II helicase) [K03723; EC 5.6.2.4]

This pathway is Nucleotide excision repair - Sphingobium sp. RSMS.
KEGG pathway sprs03420
Class: Genetic Information Processing > Replication and repair
